A KEGG organism pathway
Organism: Salinimonas sediminis (Prokaryotes > Bacteria > other Gammaproteobacteria > Salinimonas)
Genes are placed on KEGG's reference pathway by orthology. The organism may not use every step.

Reaction sequence 1:
1. beta-D-Glucose 6-phosphate => D-Glucono-1,5-lactone 6-phosphate. beta-D-Glucose 6-phosphate + NADP+ <=> D-Glucono-1,5-lactone 6-phosphate + NADPH + H+ (R02736, EC 1.1.1.363, 1.1.1.49). Catalysed by glucose-6-phosphate 1-dehydrogenase: zwf (D0Y50_10985). Alternatively: beta-D-Glucose 6-phosphate + NAD+ <=> D-Glucono-1,5-lactone 6-phosphate + NADH + H+ (R10907, EC 1.1.1.363). Catalysed by glucose-6-phosphate 1-dehydrogenase: zwf.
2. D-Glucono-1,5-lactone 6-phosphate => 6-Phospho-D-gluconate. D-Glucono-1,5-lactone 6-phosphate + H2O <=> 6-Phospho-D-gluconate (R02035, EC 3.1.1.31). Catalysed by 6-phosphogluconolactonase: pgl (D0Y50_10980).
3. 6-Phospho-D-gluconate => D-Ribulose 5-phosphate. 6-Phospho-D-gluconate + NADP+ <=> D-Ribulose 5-phosphate + CO2 + NADPH + H+ (R01528, EC 1.1.1.44). Catalysed by 6-phosphogluconate dehydrogenase: D0Y50_10935. Alternatively: 6-Phospho-D-gluconate + NAD+ <=> D-Ribulose 5-phosphate + CO2 + NADH + H+ (R10221, EC 1.1.1.343). Catalysed by 6-phosphogluconate dehydrogenase: D0Y50_10935.
4. D-Ribulose 5-phosphate <=> D-Xylulose 5-phosphate (R01529, EC 5.1.3.1). Catalysed by ribulose-phosphate 3-epimerase: D0Y50_01665.
5. From the product of step 3: D-Ribulose 5-phosphate <=> D-Ribose 5-phosphate. D-Ribose 5-phosphate <=> D-Ribulose 5-phosphate (R01056, EC 5.3.1.6). Catalysed by ribose 5-phosphate isomerase A: rpiA (D0Y50_14535).
6. D-Ribose 5-phosphate + D-Xylulose 5-phosphate <=> Sedoheptulose 7-phosphate + D-Glyceraldehyde 3-phosphate. Sedoheptulose 7-phosphate + D-Glyceraldehyde 3-phosphate <=> D-Ribose 5-phosphate + D-Xylulose 5-phosphate (R01641, EC 2.2.1.1). Catalysed by transketolase: tkt (D0Y50_03470).
7. Sedoheptulose 7-phosphate + D-Glyceraldehyde 3-phosphate <=> D-Erythrose 4-phosphate + D-Fructose 6-phosphate (R08575, EC 2.2.1.2). Catalysed by transaldolase: tal (D0Y50_14880).
8. D-Erythrose 4-phosphate + D-Xylulose 5-phosphate <=> D-Fructose 6-phosphate + D-Glyceraldehyde 3-phosphate. D-Fructose 6-phosphate + D-Glyceraldehyde 3-phosphate <=> D-Erythrose 4-phosphate + D-Xylulose 5-phosphate (R01067, EC 2.2.1.1). Catalysed by transketolase: tkt.
9. D-Fructose 6-phosphate <=> alpha-D-Glucose 6-phosphate. alpha-D-Glucose 6-phosphate <=> D-Fructose 6-phosphate (R13199, EC 5.3.1.9). Catalysed by glucose-6-phosphate isomerase: D0Y50_14885.
10. alpha-D-Glucose 6-phosphate <=> beta-D-Glucose 6-phosphate (R02739, EC 5.3.1.9). Catalysed by glucose-6-phosphate isomerase: D0Y50_14885.

Reaction sequence 2:
1. alpha-D-Glucose => alpha-D-Glucose 6-phosphate. ATP + alpha-D-Glucose <=> ADP + alpha-D-Glucose 6-phosphate (R01786, EC 2.7.1.2). Catalysed by glucokinase: D0Y50_10970.
2. alpha-D-Glucose 6-phosphate <=> D-Fructose 6-phosphate. Reaction R13199 (D0Y50_14885), as in step 9 of reaction sequence 1.
3. D-Fructose 6-phosphate => D-Fructose 1,6-bisphosphate. ATP + D-Fructose 6-phosphate <=> ADP + D-Fructose 1,6-bisphosphate (R00756, EC 2.7.1.11). Catalysed by 6-phosphofructokinase 1: D0Y50_09230.
4. D-Fructose 1,6-bisphosphate <=> Glycerone phosphate + D-Glyceraldehyde 3-phosphate (R01068, EC 4.1.2.13). Catalysed by fructose-bisphosphate aldolase, class I: D0Y50_03485.
5. Glycerone phosphate <=> D-Glyceraldehyde 3-phosphate. D-Glyceraldehyde 3-phosphate <=> Glycerone phosphate (R01015, EC 5.3.1.1). Catalysed by triosephosphate isomerase (TIM): D0Y50_08680.
6. D-Glyceraldehyde 3-phosphate <=> 3-Phospho-D-glyceroyl phosphate. D-Glyceraldehyde 3-phosphate + Orthophosphate + NAD+ <=> 3-Phospho-D-glyceroyl phosphate + NADH + H+ (R01061, EC 1.2.1.12). Catalysed by glyceraldehyde 3-phosphate dehydrogenase (phosphorylating): D0Y50_10920, gap (D0Y50_10955).
7. 3-Phospho-D-glyceroyl phosphate <=> 3-Phospho-D-glycerate. ATP + 3-Phospho-D-glycerate <=> ADP + 3-Phospho-D-glyceroyl phosphate (R01512, EC 2.7.2.3). Catalysed by phosphoglycerate kinase: pgk (D0Y50_03480).
8. 3-Phospho-D-glycerate <=> 2-Phospho-D-glycerate. 2-Phospho-D-glycerate <=> 3-Phospho-D-glycerate (R01518, EC 5.4.2.11). Catalysed by 2,3-bisphosphoglycerate-dependent phosphoglycerate mutase: D0Y50_01135.
9. 2-Phospho-D-glycerate <=> Phosphoenolpyruvate. 2-Phospho-D-glycerate <=> Phosphoenolpyruvate + H2O (R00658, EC 4.2.1.11). Catalysed by enolase 1/2/3: D0Y50_03990.
10. Phosphoenolpyruvate => Pyruvate. ATP + Pyruvate <=> ADP + Phosphoenolpyruvate (R00200, EC 2.7.1.40). Catalysed by pyruvate kinase: pyk (D0Y50_10995).

Reaction sequence 3:
1. Acetyl-CoA + Oxaloacetate <=> Citrate. Citrate + CoA <=> Acetyl-CoA + H2O + Oxaloacetate (R00351, EC 2.3.3.1, 2.3.3.5). Catalysed by citrate synthase: D0Y50_08935; 2-methylcitrate synthase: D0Y50_15025.
2. Citrate => Isocitrate. Citrate <=> cis-Aconitate + H2O (R01325, EC 4.2.1.3). Catalysed by aconitate hydratase 2 / 2-methylisocitrate dehydratase: acnB (D0Y50_03050); aconitate hydratase A / 2-methylisocitrate dehydratase: acnA (D0Y50_17825). Then: Isocitrate <=> cis-Aconitate + H2O (R01900, EC 4.2.1.3). Catalysed by aconitate hydratase 2 / 2-methylisocitrate dehydratase: acnB; aconitate hydratase A / 2-methylisocitrate dehydratase: acnA. Alternatively: Citrate <=> Isocitrate (R01324, EC 4.2.1.3). Catalysed by aconitate hydratase 2 / 2-methylisocitrate dehydratase: acnB; aconitate hydratase A / 2-methylisocitrate dehydratase: acnA.
3. Isocitrate => 2-Oxoglutarate. Isocitrate + NADP+ <=> Oxalosuccinate + NADPH + H+ (R01899, EC 1.1.1.42). Catalysed by isocitrate dehydrogenase: D0Y50_11055. Then: Oxalosuccinate <=> 2-Oxoglutarate + CO2 (R00268, EC 1.1.1.42). Catalysed by isocitrate dehydrogenase: D0Y50_11055. Alternatively: Isocitrate + NADP+ <=> 2-Oxoglutarate + CO2 + NADPH + H+ (R00267, EC 1.1.1.42). Catalysed by isocitrate dehydrogenase: D0Y50_11055. Alternatively: Isocitrate + NAD+ <=> 2-Oxoglutarate + CO2 + NADH + H+ (R00709, EC 1.1.1.41). Catalysed by isocitrate dehydrogenase (NAD+): D0Y50_04260.
4. 2-Oxoglutarate + Enzyme N6-(lipoyl)lysine => [Dihydrolipoyllysine-residue succinyltransferase] S-succinyldihydrolipoyllysine. 2-Oxoglutarate + Thiamin diphosphate <=> 3-Carboxy-1-hydroxypropyl-ThPP + CO2 (R00621, EC 1.2.4.2). Catalysed by 2-oxoglutarate dehydrogenase E1 component: D0Y50_08960. Then: 3-Carboxy-1-hydroxypropyl-ThPP + Enzyme N6-(lipoyl)lysine <=> [Dihydrolipoyllysine-residue succinyltransferase] S-succinyldihydrolipoyllysine + Thiamin diphosphate (R03316, EC 1.2.4.2). Catalysed by 2-oxoglutarate dehydrogenase E1 component: D0Y50_08960. Alternatively: 2-Oxoglutarate + Enzyme N6-(lipoyl)lysine <=> [Dihydrolipoyllysine-residue succinyltransferase] S-succinyldihydrolipoyllysine + CO2 (R01700, EC 1.2.4.2). Catalysed by 2-oxoglutarate dehydrogenase E1 component: D0Y50_08960.
5. [Dihydrolipoyllysine-residue succinyltransferase] S-succinyldihydrolipoyllysine => Succinyl-CoA + Enzyme N6-(dihydrolipoyl)lysine. Succinyl-CoA + Enzyme N6-(dihydrolipoyl)lysine <=> CoA + [Dihydrolipoyllysine-residue succinyltransferase] S-succinyldihydrolipoyllysine (R02570, EC 2.3.1.61). Catalysed by 2-oxoglutarate dehydrogenase E2 component (dihydrolipoamide succinyltransferase): D0Y50_08965.
6. Enzyme N6-(dihydrolipoyl)lysine => Enzyme N6-(lipoyl)lysine. Enzyme N6-(dihydrolipoyl)lysine + NAD+ <=> Enzyme N6-(lipoyl)lysine + NADH + H+ (R07618, EC 1.8.1.4). Catalysed by dihydrolipoyl dehydrogenase: lpdA (D0Y50_14585).
7. Succinyl-CoA <=> Succinate. ATP + Succinate + CoA <=> ADP + Orthophosphate + Succinyl-CoA (R00405, EC 6.2.1.5). Catalysed by succinyl-CoA synthetase alpha subunit: D0Y50_08975; succinyl-CoA synthetase beta subunit: D0Y50_08970.
8. Succinate <=> Fumarate. Quinone + Succinate <=> Hydroquinone + Fumarate (R02164, EC 1.3.5.1). Catalysed by succinate dehydrogenase flavoprotein subunit: D0Y50_08950; succinate dehydrogenase iron-sulfur subunit: D0Y50_08955; succinate dehydrogenase cytochrome b subunit: sdhC (D0Y50_08940); succinate dehydrogenase membrane anchor subunit: sdhD (D0Y50_08945).
9. Fumarate <=> (S)-Malate. (S)-Malate <=> Fumarate + H2O (R01082, EC 4.2.1.2). Catalysed by fumarate hydratase, class I: D0Y50_09330; fumarate hydratase, class II: D0Y50_11675.
10. (S)-Malate <=> Oxaloacetate. (S)-Malate + NAD+ <=> Oxaloacetate + NADH + H+ (R00342, EC 1.1.1.37). Catalysed by malate dehydrogenase: D0Y50_16330.

Reaction sequence 4:
1. Oxaloacetate + Propanoyl-CoA <=> 2-Methylcitrate. 2-Methylcitrate + CoA <=> Propanoyl-CoA + Oxaloacetate + H2O (R00931, EC 2.3.3.5). Catalysed by 2-methylcitrate synthase: D0Y50_15025.
2. 2-Methylcitrate => 2-Methyl-trans-aconitate. 2-Methylcitrate <=> 2-Methyl-trans-aconitate + H2O (R11263, EC 4.2.1.117). Catalysed by 2-methylcitrate dehydratase (2-methyl-trans-aconitate forming): acnD (D0Y50_15030).
3. 2-Methyl-trans-aconitate <=> (Z)-But-2-ene-1,2,3-tricarboxylate (R11264, EC 5.3.3.-). Catalysed by 2-methylaconitate isomerase: prpF (D0Y50_15035).
4. (Z)-But-2-ene-1,2,3-tricarboxylate <=> (2S,3R)-3-Hydroxybutane-1,2,3-tricarboxylate. (2S,3R)-3-Hydroxybutane-1,2,3-tricarboxylate <=> (Z)-But-2-ene-1,2,3-tricarboxylate + H2O (R04425, EC 4.2.1.99). Catalysed by aconitate hydratase 2 / 2-methylisocitrate dehydratase: acnB; aconitate hydratase A / 2-methylisocitrate dehydratase: acnA.
5. (2S,3R)-3-Hydroxybutane-1,2,3-tricarboxylate <=> Succinate. (2S,3R)-3-Hydroxybutane-1,2,3-tricarboxylate <=> Pyruvate + Succinate (R00409, EC 4.1.3.30). Catalysed by isocitrate/methylisocitrate lyase: D0Y50_13740; methylisocitrate lyase: D0Y50_15020.
6. Succinate <=> Fumarate. Reaction R02164 (D0Y50_08950, D0Y50_08955, sdhC, sdhD), as in step 8 of reaction sequence 3.
7. Fumarate <=> (S)-Malate. Reaction R01082 (D0Y50_09330, D0Y50_11675), as in step 9 of reaction sequence 3.
8. (S)-Malate <=> Oxaloacetate. Reaction R00342 (D0Y50_16330), as in step 10 of reaction sequence 3.

Reaction sequence 5:
1. Acetyl-CoA + Oxaloacetate <=> Citrate. Reaction R00351 (D0Y50_08935, D0Y50_15025), as in step 1 of reaction sequence 3.
2. Citrate => cis-Aconitate. Reaction R01325 (acnB, acnA), as in step 2 of reaction sequence 3.
3. cis-Aconitate => Isocitrate. Reaction R01900 (acnB, acnA), as in step 2 of reaction sequence 3.
4. Isocitrate => Glyoxylate. Isocitrate <=> Succinate + Glyoxylate (R00479, EC 4.1.3.1). Catalysed by isocitrate/methylisocitrate lyase: D0Y50_13740.
5. Acetyl-CoA + Glyoxylate <=> (S)-Malate. (S)-Malate + CoA <=> Acetyl-CoA + H2O + Glyoxylate (R00472, EC 2.3.3.9). Catalysed by malate synthase: D0Y50_13750.
6. (S)-Malate <=> Oxaloacetate. Reaction R00342 (D0Y50_16330), as in step 10 of reaction sequence 3.

Reaction sequence 6:
1. beta-D-Glucose 6-phosphate => D-Glucono-1,5-lactone 6-phosphate. Reaction R02736 (zwf), as in step 1 of reaction sequence 1.
2. D-Glucono-1,5-lactone 6-phosphate => 6-Phospho-D-gluconate. Reaction R02035 (pgl), as in step 2 of reaction sequence 1.
3. 6-Phospho-D-gluconate => 2-Dehydro-3-deoxy-6-phospho-D-gluconate. 6-Phospho-D-gluconate <=> 2-Dehydro-3-deoxy-6-phospho-D-gluconate + H2O (R02036, EC 4.2.1.12). Catalysed by phosphogluconate dehydratase: D0Y50_10975.
4. 2-Dehydro-3-deoxy-6-phospho-D-gluconate <=> D-Glyceraldehyde 3-phosphate + Pyruvate (R05605, EC 4.1.2.14). Catalysed by 2-dehydro-3-deoxyphosphogluconate aldolase / (4S)-4-hydroxy-2-oxoglutarate aldolase: D0Y50_10965, eda (D0Y50_18845).

Reaction sequence 7:
1. Glycine + Lipoylprotein <=> [Protein]-S8-aminomethyldihydrolipoyllysine + CO2 (R03425, EC 1.4.4.2). Catalysed by glycine cleavage system P protein (glycine dehydrogenase): D0Y50_14465.
2. [Protein]-S8-aminomethyldihydrolipoyllysine + Tetrahydrofolate <=> Dihydrolipoylprotein + 5,10-Methylenetetrahydrofolate + Ammonia (R04125, EC 2.1.2.10). Catalysed by glycine cleavage system T protein (aminomethyltransferase): gcvT (D0Y50_14475).
3. Dihydrolipoylprotein => Lipoylprotein. Dihydrolipoylprotein + NAD+ <=> Lipoylprotein + NADH + H+ (R03815, EC 1.8.1.4). Catalysed by dihydrolipoyl dehydrogenase: lpdA.
4. From the substrate of step 2: Glycine + Tetrahydrofolate => Ammonia + 5,10-Methylenetetrahydrofolate. Glycine + Tetrahydrofolate + NAD+ <=> 5,10-Methylenetetrahydrofolate + Ammonia + CO2 + NADH + H+ (R01221, EC 1.4.1.27). Catalysed by glycine cleavage system P protein (glycine dehydrogenase): D0Y50_14465; dihydrolipoyl dehydrogenase: lpdA; glycine cleavage system T protein (aminomethyltransferase): gcvT; glycine cleavage system H protein: gcvH (D0Y50_14470).

Reaction sequence 8:
1. 3-Phospho-D-glycerate => 3-Phosphonooxypyruvate. 3-Phospho-D-glycerate + NAD+ <=> 3-Phosphonooxypyruvate + NADH + H+ (R01513, EC 1.1.1.95). Catalysed by D-3-phosphoglycerate dehydrogenase / 2-oxoglutarate reductase: D0Y50_14540.
2. 3-Phosphonooxypyruvate => O-Phospho-L-serine. O-Phospho-L-serine + 2-Oxoglutarate <=> 3-Phosphonooxypyruvate + L-Glutamate (R04173, EC 2.6.1.52). Catalysed by phosphoserine aminotransferase: D0Y50_10730.
3. O-Phospho-L-serine => L-Serine. O-Phospho-L-serine + H2O <=> L-Serine + Orthophosphate (R00582, EC 3.1.3.3). Catalysed by phosphoserine phosphatase: serB (D0Y50_13060).

Reaction sequence 9:
1. L-Serine => O-Acetyl-L-serine. L-Serine + Acetyl-CoA <=> O-Acetyl-L-serine + CoA (R00586, EC 2.3.1.30). Catalysed by serine O-acetyltransferase: D0Y50_11120, cysE (D0Y50_13625), D0Y50_18430.
2. O-Acetyl-L-serine + Hydrogen sulfide => L-Cysteine. O-Acetyl-L-serine + Hydrogen sulfide <=> L-Cysteine + Acetate (R00897, EC 2.5.1.47). Catalysed by cysteine synthase: cysK (D0Y50_08490), D0Y50_16900.

Reaction sequence 10 (genes listed for only part of it):
1. CO2 + D-Ribulose 1,5-bisphosphate => 3-Phospho-D-glycerate. Reaction R00024. No gene is listed for this step.
2. 3-Phospho-D-glycerate <=> 3-Phospho-D-glyceroyl phosphate. Reaction R01512 (pgk), as in step 7 of reaction sequence 2.
3. 3-Phospho-D-glyceroyl phosphate <=> D-Glyceraldehyde 3-phosphate. Reaction R01061 (D0Y50_10920, gap), as in step 6 of reaction sequence 2.
4. D-Glyceraldehyde 3-phosphate <=> Glycerone phosphate. Reaction R01015 (D0Y50_08680), as in step 5 of reaction sequence 2.
5. D-Glyceraldehyde 3-phosphate + Glycerone phosphate <=> D-Fructose 1,6-bisphosphate. Reaction R01068 (D0Y50_03485), as in step 4 of reaction sequence 2.
6. D-Fructose 1,6-bisphosphate => D-Fructose 6-phosphate. D-Fructose 1,6-bisphosphate + H2O <=> D-Fructose 6-phosphate + Orthophosphate (R00762, EC 3.1.3.11). Catalysed by fructose-1,6-bisphosphatase I: D0Y50_18365.
7. D-Fructose 6-phosphate + D-Glyceraldehyde 3-phosphate <=> D-Erythrose 4-phosphate + D-Xylulose 5-phosphate. Reaction R01067 (tkt), as in step 8 of reaction sequence 1.
8. D-Erythrose 4-phosphate + Glycerone phosphate => Sedoheptulose 1,7-bisphosphate. Sedoheptulose 1,7-bisphosphate <=> Glycerone phosphate + D-Erythrose 4-phosphate (R01829, EC 4.1.2.13). Catalysed by fructose-bisphosphate aldolase, class I: D0Y50_03485.
9. From the product of step 7: D-Erythrose 4-phosphate + D-Fructose 6-phosphate <=> Sedoheptulose 7-phosphate + D-Glyceraldehyde 3-phosphate. Reaction R08575 (tal), as in step 7 of reaction sequence 1.
10. From the product of step 8: Sedoheptulose 1,7-bisphosphate => Sedoheptulose 7-phosphate. Reaction R01845. No gene is listed for this step.
11. Sedoheptulose 7-phosphate + D-Glyceraldehyde 3-phosphate <=> D-Ribose 5-phosphate + D-Xylulose 5-phosphate. Reaction R01641 (tkt), as in step 6 of reaction sequence 1.
12. D-Ribose 5-phosphate <=> D-Ribulose 5-phosphate. Reaction R01056 (rpiA), as in step 5 of reaction sequence 1.
13. From the product of step 11: D-Xylulose 5-phosphate <=> D-Ribulose 5-phosphate. Reaction R01529 (D0Y50_01665), as in step 4 of reaction sequence 1.
14. D-Ribulose 5-phosphate => D-Ribulose 1,5-bisphosphate. ATP + D-Ribulose 5-phosphate <=> ADP + D-Ribulose 1,5-bisphosphate (R01523, EC 2.7.1.19). Catalysed by phosphoribulokinase: D0Y50_00790.

Reaction sequence 11 (genes listed for only part of it):
1. D-Ribulose 1,5-bisphosphate => 2-Phosphoglycolate + 3-Phospho-D-glycerate. Reaction R03140. No gene is listed for this step.
2. 2-Phosphoglycolate => Glycolate. Reaction R01334. No gene is listed for this step.
3. Glycolate + Oxygen => Glyoxylate + Hydrogen peroxide. Reaction R00475. No gene is listed for this step.
4. Hydrogen peroxide => Oxygen. 2 Hydrogen peroxide <=> Oxygen + 2 H2O (R00009, EC 1.11.1.6). Catalysed by catalase: D0Y50_01550, D0Y50_08015, D0Y50_12085, D0Y50_18555.
5. From the product of step 3: Glyoxylate + L-Glutamate => 2-Oxoglutarate + Glycine. Glycine + 2-Oxoglutarate <=> Glyoxylate + L-Glutamate (R00372, EC 2.6.1.44). Catalysed by alanine-glyoxylate transaminase / serine-glyoxylate transaminase / serine-pyruvate transaminase: D0Y50_09380.
Alternative to step 5: Glyoxylate => Glycine. L-Alanine + Glyoxylate <=> Pyruvate + Glycine (R00369, EC 2.6.1.44). Catalysed by alanine-glyoxylate transaminase / serine-glyoxylate transaminase / serine-pyruvate transaminase: D0Y50_09380.
6. Glycine => L-Serine. 5,10-Methylenetetrahydrofolate + Glycine + H2O <=> Tetrahydrofolate + L-Serine (R00945, EC 2.1.2.1). Catalysed by glycine hydroxymethyltransferase: D0Y50_13030.
7. L-Serine + Glyoxylate <=> Hydroxypyruvate + Glycine (R00588, EC 2.6.1.45). Catalysed by alanine-glyoxylate transaminase / serine-glyoxylate transaminase / serine-pyruvate transaminase: D0Y50_09380.
8. Hydroxypyruvate => D-Glycerate. D-Glycerate + NAD+ <=> Hydroxypyruvate + NADH + H+ (R01388, EC 1.1.1.29). Catalysed by glycerate dehydrogenase: D0Y50_00280.
9. D-Glycerate => 3-Phospho-D-glycerate. ATP + D-Glycerate <=> ADP + 3-Phospho-D-glycerate (R01514, EC 2.7.1.31). Catalysed by D-glycerate 3-kinase: D0Y50_08550.
10. From the product of step 7: Glycine => Ammonia. Reaction R01221 (D0Y50_14465, lpdA, gcvT, gcvH), as in step 4 of reaction sequence 7.

Reaction sequence 12 (genes listed for only part of it):
1. Glycine => L-Serine. Reaction R00945 (D0Y50_13030), as in step 6 of reaction sequence 11.
2. L-Serine => Hydroxypyruvate. Reaction R00588 (D0Y50_09380), as in step 7 of reaction sequence 11.
3. Hydroxypyruvate => D-Glycerate. Reaction R01388 (D0Y50_00280), as in step 8 of reaction sequence 11.
4. D-Glycerate => 2-Phospho-D-glycerate. D-Glycerate + ATP <=> 2-Phospho-D-glycerate + ADP (R08572, EC 2.7.1.165). Catalysed by glycerate 2-kinase: D0Y50_14370.
5. 2-Phospho-D-glycerate <=> Phosphoenolpyruvate. Reaction R00658 (D0Y50_03990), as in step 9 of reaction sequence 2.
6. Phosphoenolpyruvate => Oxaloacetate. Orthophosphate + Oxaloacetate <=> H2O + Phosphoenolpyruvate + CO2 (R00345, EC 4.1.1.31). Catalysed by phosphoenolpyruvate carboxylase: D0Y50_16315.
7. Oxaloacetate <=> (S)-Malate. Reaction R00342 (D0Y50_16330), as in step 10 of reaction sequence 3.
8. (S)-Malate => L-Malyl-CoA. Reaction R01256. No gene is listed for this step.
9. L-Malyl-CoA <=> Glyoxylate. Reaction R00473. No gene is listed for this step.
10. Glyoxylate => Glycine. Reaction R00588 (D0Y50_09380), as in step 7 of reaction sequence 11.

Further reactions:
Acetyl-CoA => Malonyl-CoA. ATP + Acetyl-CoA + HCO3- <=> ADP + Orthophosphate + Malonyl-CoA (R00742, EC 6.4.1.2). Catalysed by acetyl-CoA carboxylase, biotin carboxylase subunit: accC (D0Y50_00870); acetyl-CoA carboxylase carboxyl transferase subunit alpha: accA (D0Y50_04430); acetyl-CoA carboxylase carboxyl transferase subunit beta: D0Y50_12280; acetyl-CoA carboxylase biotin carboxyl carrier protein: D0Y50_00875.
3-Hydroxypropionyl-CoA => Propenoyl-CoA. 3-Hydroxypropionyl-CoA <=> Propenoyl-CoA + H2O (R03045, EC 4.2.1.17). Catalysed by 3-hydroxyacyl-CoA dehydrogenase / enoyl-CoA hydratase / 3-hydroxybutyryl-CoA epimerase: fadJ (D0Y50_05660); 3-hydroxyacyl-CoA dehydrogenase / enoyl-CoA hydratase / 3-hydroxybutyryl-CoA epimerase / enoyl-CoA isomerase: fadB (D0Y50_02285).
Crotonoyl-CoA <=> (S)-3-Hydroxybutanoyl-CoA. (S)-3-Hydroxybutanoyl-CoA <=> Crotonoyl-CoA + H2O (R03026, EC 4.2.1.17). Catalysed by 3-hydroxyacyl-CoA dehydrogenase / enoyl-CoA hydratase / 3-hydroxybutyryl-CoA epimerase: fadJ; 3-hydroxyacyl-CoA dehydrogenase / enoyl-CoA hydratase / 3-hydroxybutyryl-CoA epimerase / enoyl-CoA isomerase: fadB.
(S)-3-Hydroxybutanoyl-CoA <=> Acetoacetyl-CoA. (S)-3-Hydroxybutanoyl-CoA + NAD+ <=> Acetoacetyl-CoA + NADH + H+ (R01975, EC 1.1.1.35). Catalysed by 3-hydroxyacyl-CoA dehydrogenase / enoyl-CoA hydratase / 3-hydroxybutyryl-CoA epimerase: fadJ; 3-hydroxyacyl-CoA dehydrogenase / enoyl-CoA hydratase / 3-hydroxybutyryl-CoA epimerase / enoyl-CoA isomerase: fadB.
Acetoacetyl-CoA <=> Acetyl-CoA. 2 Acetyl-CoA <=> CoA + Acetoacetyl-CoA (R00238, EC 2.3.1.9). Catalysed by acetyl-CoA C-acetyltransferase: D0Y50_07655.
Pyruvate => Phosphoenolpyruvate. ATP + Pyruvate + H2O <=> AMP + Phosphoenolpyruvate + Orthophosphate (R00199, EC 2.7.9.2). Catalysed by pyruvate, water dikinase: D0Y50_11180.
Acetoacetyl-CoA <=> (R)-3-Hydroxybutanoyl-CoA. (R)-3-Hydroxybutanoyl-CoA + NADP+ <=> Acetoacetyl-CoA + NADPH + H+ (R01977, EC 1.1.1.36). Catalysed by acetoacetyl-CoA reductase: phbB (D0Y50_01475).
(S)-Malate <=> Pyruvate. (S)-Malate + NAD+ <=> Pyruvate + CO2 + NADH + H+ (R00214, EC 1.1.1.38). Catalysed by malate dehydrogenase (oxaloacetate-decarboxylating): D0Y50_01740.
Acetate <=> Acetyl phosphate. ATP + Acetate <=> ADP + Acetyl phosphate (R00315, EC 2.7.2.1). Catalysed by acetate kinase: D0Y50_16055.
Acetate => Acetyl-CoA. ATP + Acetate + CoA <=> AMP + Diphosphate + Acetyl-CoA (R00235, EC 6.2.1.1). Catalysed by acetyl-CoA synthetase: acs (D0Y50_16470).
10-Formyltetrahydrofolate => 5,10-Methenyltetrahydrofolate. 5,10-Methenyltetrahydrofolate + H2O <=> 10-Formyltetrahydrofolate + H+ (R01655, EC 3.5.4.9). Catalysed by methylenetetrahydrofolate dehydrogenase (NADP+) / methenyltetrahydrofolate cyclohydrolase: folD (D0Y50_13335).
5,10-Methenyltetrahydrofolate => 5,10-Methylenetetrahydrofolate. 5,10-Methylenetetrahydrofolate + NADP+ <=> 5,10-Methenyltetrahydrofolate + NADPH (R01220, EC 1.5.1.5). Catalysed by methylenetetrahydrofolate dehydrogenase (NADP+) / methenyltetrahydrofolate cyclohydrolase: folD.
5,10-Methylenetetrahydrofolate => 5-Methyltetrahydrofolate. 5-Methyltetrahydrofolate + NAD+ <=> 5,10-Methylenetetrahydrofolate + NADH + H+ (R07168, EC 1.5.1.54). Catalysed by methylenetetrahydrofolate reductase (NADH): D0Y50_17220.
3-Oxopropanoate => Acetyl-CoA. 3-Oxopropanoate + CoA + NAD+ <=> Acetyl-CoA + CO2 + NADH + H+ (R00705, EC 1.2.1.18, 1.2.1.27). Catalysed by malonate-semialdehyde dehydrogenase (acetylating) / methylmalonate-semialdehyde dehydrogenase: mmsA (D0Y50_09150).
3-Oxopropanoate => Acetyl-CoA. 3-Oxopropanoate + CoA + NADP+ <=> Acetyl-CoA + CO2 + NADPH + H+ (R00706, EC 1.2.1.18). Catalysed by malonate-semialdehyde dehydrogenase (acetylating) / methylmalonate-semialdehyde dehydrogenase: mmsA.
2-Dehydro-3-deoxy-D-gluconate => 2-Dehydro-3-deoxy-6-phospho-D-gluconate. ATP + 2-Dehydro-3-deoxy-D-gluconate <=> ADP + 2-Dehydro-3-deoxy-6-phospho-D-gluconate (R01541, EC 2.7.1.45). Catalysed by 2-dehydro-3-deoxygluconokinase: D0Y50_18850.
(S)-Malate <=> Pyruvate + CO2. (S)-Malate + NADP+ <=> Pyruvate + CO2 + NADPH + H+ (R00216, EC 1.1.1.40). Catalysed by malate dehydrogenase (oxaloacetate-decarboxylating)(NADP+): D0Y50_17210.
D-Ribose 5-phosphate <=> 5-Phospho-alpha-D-ribose 1-diphosphate. ATP + D-Ribose 5-phosphate <=> AMP + 5-Phospho-alpha-D-ribose 1-diphosphate (R01049, EC 2.7.6.1). Catalysed by ribose-phosphate pyrophosphokinase: D0Y50_06905.
Pyruvate => Acetyl-CoA. Pyruvate + CoA + NAD+ <=> Acetyl-CoA + CO2 + NADH + H+ (R00209, EC 1.2.1.104). Catalysed by pyruvate dehydrogenase E1 component: aceE (D0Y50_14595); dihydrolipoyl dehydrogenase: lpdA; pyruvate dehydrogenase E2 component (dihydrolipoyllysine-residue acetyltransferase): aceF (D0Y50_14590).
Crotonoyl-CoA => Butanoyl-CoA. Butanoyl-CoA + NAD+ <=> Crotonoyl-CoA + NADH + H+ (R01171, EC 1.3.1.44). Catalysed by enoyl-[acyl-carrier protein] reductase / trans-2-enoyl-CoA reductase (NAD+): D0Y50_16305.
2-Oxoglutarate => Succinyl-CoA. 2-Oxoglutarate + CoA + NAD+ <=> Succinyl-CoA + CO2 + NADH + H+ (R08549, EC 1.2.1.105). Catalysed by 2-oxoglutarate dehydrogenase E1 component: D0Y50_08960; dihydrolipoyl dehydrogenase: lpdA; 2-oxoglutarate dehydrogenase E2 component (dihydrolipoamide succinyltransferase): D0Y50_08965.
alpha-D-Glucose 6-phosphate <=> beta-D-Fructose 6-phosphate (R02740, EC 5.3.1.9). Catalysed by glucose-6-phosphate isomerase: D0Y50_14885.
L-Serine => Ammonia + Pyruvate. L-Serine <=> Pyruvate + Ammonia (R00220, EC 4.3.1.17, 4.3.1.19). Catalysed by L-serine dehydratase: D0Y50_09315; threonine dehydratase: ilvA (D0Y50_00360), D0Y50_16225.
D-Gluconic acid => 6-Phospho-D-gluconate. ATP + D-Gluconic acid <=> ADP + 6-Phospho-D-gluconate (R01737, EC 2.7.1.12). Catalysed by gluconokinase: D0Y50_18770.
Formaldehyde => Formate. S-Formylglutathione + H2O <=> Formate + Glutathione (R00527, EC 3.1.2.12). Catalysed by S-formylglutathione hydrolase: fghA (D0Y50_16085).
Formaldehyde => Formate. S-(Hydroxymethyl)glutathione + NAD+ <=> S-Formylglutathione + NADH + H+ (R06983, EC 1.1.1.284). Catalysed by S-(hydroxymethyl)glutathione dehydrogenase / alcohol dehydrogenase: D0Y50_06485, D0Y50_16090.

This pathway is Carbon metabolism - Salinimonas sediminis.
KEGG pathway salm01200
Class: Pathway map

Carbon metabolism is the most basic aspect of life. This map presents an overall view of central carbon metabolism, where the number of carbons is shown for each compound denoted by a circle, excluding a cofactor (CoA, CoM, THF, or THMPT) that is replaced by an asterisk. The map contains carbon utilization pathways of glycolysis (map00010), pentose phosphate pathway (map00030), and citrate cycle (map00020), and six known carbon fixation pathways (map00710 and map00720) as well as some pathways of methane metabolism (map00680). The six carbon fixation pathways are: (1) reductive pentose phosphate cycle (Calvin cycle) in plants and cyanobacteria that perform oxygenic photosynthesis, (2) reductive citrate cycle in photosynthetic green sulfur bacteria and some chemolithoautotrophs, (3) 3-hydroxypropionate bi-cycle in photosynthetic green nonsulfur bacteria, two variants of 4-hydroxybutyrate pathways in Crenarchaeota called (4) hydroxypropionate-hydroxybutyrate cycle and (5) dicarboxylate-hydroxybutyrate cycle, and (6) reductive acetyl-CoA pathway in methanogenic bacteria.

Modules complete in this genome:
Serine biosynthesis, glycerate-3P => serine (M00020)
Cysteine biosynthesis, serine => cysteine (M00021)
Citrate cycle, first carbon oxidation, oxaloacetate => 2-oxoglutarate (M00010)
Citrate cycle, second carbon oxidation, 2-oxoglutarate => oxaloacetate (M00011)
Glyoxylate cycle (M00012)
Glycolysis, core module involving three-carbon compounds (M00002)
Pentose phosphate pathway (Pentose phosphate cycle) (M00004)
PRPP biosynthesis, ribose-5P => PRPP (M00005)
Pentose phosphate pathway, oxidative phase, glucose-6P => ribulose-5P (M00006)
Glycolysis (Embden-Meyerhof pathway), glucose => pyruvate (M00001)
Pentose phosphate pathway, non-oxidative phase, fructose-6P => ribose-5P (M00007)
Entner-Doudoroff pathway, glucose-6P => glyceraldehyde-3P + pyruvate (M00008)
Citrate cycle (TCA cycle, Krebs cycle) (M00009)
Glycine cleavage system (M00621)
CAM (Crassulacean acid metabolism), dark (M00168)
Pyruvate oxidation, pyruvate => acetyl-CoA (M00307)
Methylcitrate cycle (M00982)
